Glyoxylate and dicarboxylate metabolism in Desulfurispirillum indicum (strain ATCC BAA-1389 / S5)
Subsystem of Path2Models BMID000000141389, a genome-scale metabolic model of Desulfurispirillum indicum (strain ATCC BAA-1389 / S5). It holds 19 reactions and 28 genes.
The model assigns no subsystems; reactions are grouped by the KEGG pathway of their KEGG reaction, so a group may be only a fragment of its pathway. Arrows are two-way because the pipeline did not curate directions.

- H2O + cis-aconitate(3-) <=> isocitrate(3-) in the intracellular. isocitrate hydro-lyase (cis-aconitate-forming) (EC 4.2.1.3), encoded by Selin_0779 or Selin_2462.
- H2O + cis-aconitate(3-) <=> citrate in the intracellular. citrate hydro-lyase (cis-aconitate-forming) (EC 4.2.1.3, 4.2.1.4), encoded by Selin_0779 or Selin_2462 or MetaCyc_GHGZ_796_MONOMER or MetaCyc_GHGZ_2511_MONOMER.
- H2O + acetyl-CoA(4-) + oxaloacetate <=> H(+) + CoA + citrate in the intracellular. acetyl-CoA:oxaloacetate C-acetyltransferase (thioester-hydrolysing) (EC 2.3.3.1, 2.3.3.3, 4.1.3.7), encoded by Selin_1730 or MetaCyc_GHGZ_1769_MONOMER.
- CoA + acetoacetyl-CoA(4-) <=> 2 acetyl-CoA(4-) in the intracellular. Acetyl-CoA:acetyl-CoA C-acetyltransferase (EC 2.3.1.16, 2.3.1.9), encoded by Selin_1399.
- H(+) + L-glutamine zwitterion + ADP + phosphate <=> NH4(+) + ATP + L-glutamate in the intracellular. L-Glutamate:ammonia ligase (ADP-forming) (EC 6.3.1.2), encoded by Selin_0053 or Selin_0309 or MetaCyc_GHGZ_53_MONOMER.
- 2 H(+) + 2 reduced ferredoxin + 2-oxoglutarate + L-glutamine zwitterion <=> 2 oxidized ferredoxin + 2 L-glutamate in the intracellular. L-glutamate:ferredoxin oxidoreductase (transaminating) (EC 1.4.7.1), encoded by MetaCyc_GHGZ_543_MONOMER or MetaCyc_GHGZ_781_MONOMER or MetaCyc_GHGZ_1419_MONOMER or MetaCyc_GHGZ_1420_MONOMER.
- formate + L-glutamate <=> N-formyl-L-glutamate(2-) + H2O in the intracellular. N-Formyl-L-glutamate amidohydrolase (EC 3.5.1.68), encoded by MetaCyc_GHGZ_1698_MONOMER.
- glycine + (6S)-5,6,7,8-tetrahydrofolate + NAD(+) <=> NADH(2-) + CO(2) + NH4(+) + (6R)-5,10-methylenetetrahydrofolate in the intracellular. glycine synthase (EC 1.4.4.2, 1.8.1.4, 2.1.2.10), encoded by MetaCyc_GHGZ_319_MONOMER.
- formate + NAD(+) <=> NADH(2-) + CO(2) in the intracellular. Formate:NAD+ oxidoreductase (EC 1.2.1.2), encoded by Selin_1550.
- H(+) + NADH(2-) + oxaloacetate <=> NAD(+) + (S)-malate in the intracellular. (S)-malate:NAD+ oxidoreductase (EC 1.1.1.299, 1.1.1.37, 1.1.1.38), encoded by Selin_2133 or MetaCyc_GHGZ_2181_MONOMER.
- (6R)-5,10-methylenetetrahydrofolate + H2O + glycine <=> L-serine + (6S)-5,6,7,8-tetrahydrofolate in the intracellular. 5,10-Methylenetetrahydrofolate:glycine hydroxymethyltransferase (EC 2.1.2.1), encoded by Selin_1095 or MetaCyc_GHGZ_1121_MONOMER.
- L-serine + glyoxylate <=> glycine + 3-hydroxypyruvate in the intracellular. L-Serine:glyoxylate aminotransferase (EC 2.6.1.45), encoded by Selin_1095.
- H2O + 10-formyltetrahydrofolate(2-) <=> H(+) + formate + (6S)-5,6,7,8-tetrahydrofolate in the intracellular. 10-Formyltetrahydrofolate amidohydrolase (EC 3.5.1.10), encoded by Selin_1941 or MetaCyc_GHGZ_1983_MONOMER.
- succinyl-CoA(5-) <=> (R)-methylmalonyl-CoA(5-) in the intracellular. (R)-Methylmalonyl-CoA CoA-carbonylmutase (EC 5.4.99.2), encoded by Selin_2360.
- (R)-methylmalonyl-CoA(5-) <=> (S)-methylmalonyl-CoA(5-) in the intracellular. Methylmalonyl-CoA epimerase (EC 5.1.99.1), encoded by Selin_0290.
- H2O + 2-phosphonatoglycolate(3-) <=> glycolate + phosphate in the intracellular. 2-Phosphoglycolate phosphohydrolase (EC 3.1.3.18), encoded by Selin_0892 or Selin_1739.
- (2S)-ethylmalonyl-CoA <=> (S)-ethylmalonyl-CoA in the intracellular. (2S)-ethylmalonyl-CoA epimerase (EC 5.1.99.1), encoded by Selin_0290.
- H2O + crotonoyl-CoA(4-) <=> (R)-3-hydroxybutanoyl-CoA(4-) in the intracellular. (3R)-3-Hydroxybutanoyl-CoA hydro-lyase (EC 1.1.1.36, 4.2.1.55), no gene assigned.
- 2 H2O + dioxygen <=> 2 hydrogen peroxide in the intracellular. hydrogen-peroxide:hydrogen-peroxide oxidoreductase (EC 1.11.1.21, 1.11.1.6), encoded by MetaCyc_GHGZ_2610_MONOMER.